Cardiolipin Biosynthesis CL(12:0/18:2(9Z,11Z)/25:0/a-25:0) (SMP0265696)

Organism: Mus musculus
Category: Metabolite Pathway / Metabolic

Description
Cardiolipin (CL) is an important component of the inner mitochondrial membrane where it constitutes about 20% of the total lipid composition. It is essential for the optimal function of numerous enzymes that are involved in mitochondrial energy metabolism (Wikipedia). Cardiolipin biosynthesis occurs mainly in the mitochondria, but there also exists an alternative synthesis route for CDP-diacylglycerol that takes place in the endoplasmic reticulum. This second route may supplement this pathway. All membrane-localized enzymes are coloured dark green in the image. First, dihydroxyacetone phosphate (or glycerone phosphate) from glycolysis is used by the cytosolic enzyme glycerol-3-phosphate dehydrogenase [NAD(+)] to synthesize sn-glycerol 3-phosphate. Second, the mitochondrial outer membrane enzyme glycerol-3-phosphate acyltransferase esterifies an acyl-group to the sn-1 position of sn-glycerol 3-phosphate to form 1-acyl-sn-glycerol 3-phosphate (lysophosphatidic acid or LPA). Third, the enzyme 1-acyl-sn-glycerol-3-phosphate acyltransferase converts LPA into phosphatidic acid (PA or 1,2-diacyl-sn-glycerol 3-phosphate) by esterifying an acyl-group to the sn-2 position of the glycerol backbone. PA is then transferred to the inner mitochondrial membrane to continue cardiolipin synthesis. Fourth, magnesium-dependent phosphatidate cytidylyltransferase catalyzes the conversion of PA into CDP-diacylglycerol. Fifth, CDP-diacylglycerol--glycerol-3-phosphate 3-phosphatidyltransferase synthesizes phosphatidylglycerophosphate (PGP). Sixth, phosphatidylglycerophosphatase and protein-tyrosine phosphatase dephosphorylates PGP to form phosphatidylglycerol (PG). Last, cardiolipin synthase catalyzes the synthesis of cardiolipin by transferring a phosphatidyl group from a second CDP-diacylglycerol to PG. It requires a divalent metal cation cofactor.

References
PMID 3027100, PMID 3755721, PMID 3015943, PMID 1721057, PMID 16682971, PMID 16141072